N-glycan degradation in Yersinia enterocolitica subsp palearctica 105 5Rr
Subsystem of AGORA2 Yersinia enterocolitica subsp palearctica 105 5Rr, a genome-scale metabolic model of Yersinia enterocolitica subsp palearctica 105 5Rr, version 2.01. It holds 7 reactions and 9 genes.

reaction | equation | compartment | EC | gene rule | PMID
CMP-N-acetylneuraminate:alpha-N-acetylneuraminyl-2,3-beta-D-galactoside alpha-2,8-N-acetylneuraminyltransferase | CMP-N-acetyl-beta-neuraminate(2-) + alpha-N-acetylneuraminosyl-(2->3)-beta-D-galactosyl-(1->4)-beta-D-glucosylceramide(1-) <-> CMP + GD3 + H+ | cytosol | - | YE105_RS05865 or WP_013649441.1 | -
CMP-N-acetylneuraminate:alpha-N-acetylneuraminyl-2,3-beta-D-galactoside alpha-2,8-N-acetylneuraminyltransferase | alpha-N-Acetylneuraminyl-2,3-beta-D-galactosyl-R + CMP-N-acetyl-beta-neuraminate(2-) <-> alpha-N-Acetylneuraminyl-2,8-alpha-N-acetylneuraminyl-2,3-beta-D- galactosyl-R + CMP + H+ | cytosol | - | YE105_RS05865 or WP_013649441.1 | -
Acylneuraminyl hydrolase | N-acetylneuraminate + GT1b <-> GQ1 + H2O | cytosol | - | YE105_RS14815 or YE105_RS16370 or YE105_RS20000 | -
Acylneuraminyl hydrolase | N-acetylneuraminate + D-galactosyl-N-acylsphingosine + H+ <-> N-Acetylneuraminyl-Galactosylceramide + H2O | cytosol | - | YE105_RS20000 or YE105_RS16370 or YE105_RS14815 | -
Dolichyl-beta-D-mannosyl-phosphate dolichylphosphohydrolase | Dolichyl phosphate D-mannose, human liver homolog + 10 H2O <-> dolichyl phosphate(2-) + 10 H+ + 10 D-Mannose | cytosol | - | WP_013650597.1 | -
D-Galactosyl-N-acetyl-D-galactosaminyl-(N-acetylneuraminyl)-D- galactosyl-D-glucosylceramide galactohydrolase | ganglioside GM1 + H2O <-> N-Acetyl-D-galactosaminyl-1,4-beta-N-acetylneuraminyl-2,3-alpha-D- galactosyl-1,4-beta-D-glucosylceramide + D-Galactose | cytosol | - | YE105_RS08775 | -
UDP-alpha-D-galactose:D-galactosyl-(1->4)-beta-D-glucosyl-R 3-beta-galactosyltransferase | D-Galactosyl-1,4-beta-D-glucosyl-R + UDP-D-galactose(2-) <-> D-Galactosyl-1,3-beta-D-galactosyl-1,4-beta-D-glucosyl-R + H+ + UDP | cytosol | - | YE105_RS05195 or WP_005164033.1 | -